Pathway: Pentose phosphate pathway - Salmonella enterica subsp. enterica serovar Choleraesuis
KEGG pathway sec00030
Organism: Salmonella enterica subsp. enterica serovar Choleraesuis (Prokaryotes > Bacteria > Enterobacteria > Salmonella)
Projected from a reference pathway through KEGG orthologs, so not all of it need apply to this organism.
Class: Metabolism > Carbohydrate metabolism

[Pentose phosphate pathway (Pentose phosphate cycle) (module M00004, complete in this genome)]
1. beta-D-Glucose 6-phosphate => D-Glucono-1,5-lactone 6-phosphate. beta-D-Glucose 6-phosphate + NADP+ <=> D-Glucono-1,5-lactone 6-phosphate + NADPH + H+ (R02736, EC 1.1.1.363, 1.1.1.49). Catalysed by glucose-6-phosphate 1-dehydrogenase: zwf (SCH_1891). Alternatively: beta-D-Glucose 6-phosphate + NAD+ <=> D-Glucono-1,5-lactone 6-phosphate + NADH + H+ (R10907, EC 1.1.1.363). Catalysed by glucose-6-phosphate 1-dehydrogenase: zwf.
2. D-Glucono-1,5-lactone 6-phosphate => 6-Phospho-D-gluconate. D-Glucono-1,5-lactone 6-phosphate + H2O <=> 6-Phospho-D-gluconate (R02035, EC 3.1.1.31). Catalysed by 6-phosphogluconolactonase: ybhE (SCH_0783).
3. 6-Phospho-D-gluconate => D-Ribulose 5-phosphate. 6-Phospho-D-gluconate + NADP+ <=> D-Ribulose 5-phosphate + CO2 + NADPH + H+ (R01528, EC 1.1.1.44). Catalysed by 6-phosphogluconate dehydrogenase: gnd (SCH_2091). Alternatively: 6-Phospho-D-gluconate + NAD+ <=> D-Ribulose 5-phosphate + CO2 + NADH + H+ (R10221, EC 1.1.1.343). Catalysed by 6-phosphogluconate dehydrogenase: gnd.
4. D-Ribulose 5-phosphate <=> D-Xylulose 5-phosphate (R01529, EC 5.1.3.1). Catalysed by ribulose-phosphate 3-epimerase: rpe (SCH_3415), rpe (SCH_3969).
5. From the product of step 3: D-Ribulose 5-phosphate <=> D-Ribose 5-phosphate. D-Ribose 5-phosphate <=> D-Ribulose 5-phosphate (R01056, EC 5.3.1.6). Catalysed by ribose 5-phosphate isomerase A: rpiA (SCH_3004).
6. D-Ribose 5-phosphate + D-Xylulose 5-phosphate <=> Sedoheptulose 7-phosphate + D-Glyceraldehyde 3-phosphate. Sedoheptulose 7-phosphate + D-Glyceraldehyde 3-phosphate <=> D-Ribose 5-phosphate + D-Xylulose 5-phosphate (R01641, EC 2.2.1.1). Catalysed by transketolase: tktC (SCH_2341), tktN (SCH_2342), tktB (SCH_2470), tktA (SCH_3018).
7. Sedoheptulose 7-phosphate + D-Glyceraldehyde 3-phosphate <=> D-Erythrose 4-phosphate + D-Fructose 6-phosphate (R08575, EC 2.2.1.2). Catalysed by transaldolase: talB (SCH_0007), talA (SCH_2469).
8. D-Erythrose 4-phosphate + D-Xylulose 5-phosphate <=> D-Fructose 6-phosphate + D-Glyceraldehyde 3-phosphate. D-Fructose 6-phosphate + D-Glyceraldehyde 3-phosphate <=> D-Erythrose 4-phosphate + D-Xylulose 5-phosphate (R01067, EC 2.2.1.1). Catalysed by transketolase: tktC, tktN, tktB, tktA.
9. D-Fructose 6-phosphate <=> alpha-D-Glucose 6-phosphate. alpha-D-Glucose 6-phosphate <=> D-Fructose 6-phosphate (R13199, EC 5.3.1.9). Catalysed by glucose-6-phosphate isomerase: pgi (SCH_4100).
10. alpha-D-Glucose 6-phosphate <=> beta-D-Glucose 6-phosphate (R02739, EC 5.3.1.9). Catalysed by glucose-6-phosphate isomerase: pgi.

[Entner-Doudoroff pathway, glucose-6P => glyceraldehyde-3P + pyruvate (module M00008, complete in this genome)]
1. beta-D-Glucose 6-phosphate => D-Glucono-1,5-lactone 6-phosphate. Reaction R02736 (zwf), as in step 1 of module M00004.
2. D-Glucono-1,5-lactone 6-phosphate => 6-Phospho-D-gluconate. Reaction R02035 (ybhE), as in step 2 of module M00004.
3. 6-Phospho-D-gluconate => 2-Dehydro-3-deoxy-6-phospho-D-gluconate. 6-Phospho-D-gluconate <=> 2-Dehydro-3-deoxy-6-phospho-D-gluconate + H2O (R02036, EC 4.2.1.12). Catalysed by phosphogluconate dehydratase: edd (SCH_1890).
4. 2-Dehydro-3-deoxy-6-phospho-D-gluconate <=> D-Glyceraldehyde 3-phosphate + Pyruvate (R05605, EC 4.1.2.14). Catalysed by 2-dehydro-3-deoxyphosphogluconate aldolase / (4S)-4-hydroxy-2-oxoglutarate aldolase: eda (SCH_1889); 2-dehydro-3-deoxy-phosphogluconate aldolase: SCH_3688.

[Formaldehyde assimilation, ribulose monophosphate pathway (module M00345, partly present)]
1. D-Ribulose 5-phosphate + Formaldehyde <=> D-arabino-Hex-3-ulose 6-phosphate. Reaction R05338. No gene is listed for this step.
2. D-arabino-Hex-3-ulose 6-phosphate <=> D-Fructose 6-phosphate. Reaction R05339. No gene is listed for this step.
3. D-Fructose 6-phosphate => D-Fructose 1,6-bisphosphate. ATP + D-Fructose 6-phosphate <=> ADP + D-Fructose 1,6-bisphosphate (R00756, EC 2.7.1.11). Catalysed by 6-phosphofructokinase 1: pfkA (SCH_3953); 6-phosphofructokinase 2: pfkB (SCH_1347).
4. D-Fructose 1,6-bisphosphate <=> D-Glyceraldehyde 3-phosphate. D-Fructose 1,6-bisphosphate <=> Glycerone phosphate + D-Glyceraldehyde 3-phosphate (R01068, EC 4.1.2.13). Catalysed by fructose-bisphosphate aldolase, class II: fba (SCH_3010); fructose-bisphosphate aldolase, class I: fbaB (SCH_2156).

[Further reactions]
* D-Ribose 5-phosphate <=> 5-Phospho-alpha-D-ribose 1-diphosphate. ATP + D-Ribose 5-phosphate <=> AMP + 5-Phospho-alpha-D-ribose 1-diphosphate (R01049, EC 2.7.6.1). Catalysed by ribose-phosphate pyrophosphokinase: prsA (SCH_1774).
* 2-Dehydro-3-deoxy-D-gluconate => 2-Dehydro-3-deoxy-6-phospho-D-gluconate. ATP + 2-Dehydro-3-deoxy-D-gluconate <=> ADP + 2-Dehydro-3-deoxy-6-phospho-D-gluconate (R01541, EC 2.7.1.45). Catalysed by 2-dehydro-3-deoxygluconokinase: kdgK (SCH_3546).
* D-Fructose 1,6-bisphosphate => D-Fructose 6-phosphate. D-Fructose 1,6-bisphosphate + H2O <=> D-Fructose 6-phosphate + Orthophosphate (R00762, EC 3.1.3.11). Catalysed by fructose-1,6-bisphosphatase II: glpX (SCH_3974); fructose-1,6-bisphosphatase I: fbp (SCH_4289).
* alpha-D-Glucose 6-phosphate <=> beta-D-Fructose 6-phosphate (R02740, EC 5.3.1.9). Catalysed by glucose-6-phosphate isomerase: pgi.
* D-Gluconic acid => 6-Phospho-D-gluconate. ATP + D-Gluconic acid <=> ADP + 6-Phospho-D-gluconate (R01737, EC 2.7.1.12). Catalysed by gluconokinase: gntK (SCH_3472), idnK (SCH_4341).
* D-Gluconic acid <=> 2-Keto-D-gluconic acid. D-Gluconic acid + NADP+ <=> 2-Keto-D-gluconic acid + NADPH + H+ (R01739, EC 1.1.1.215). Catalysed by glyoxylate/hydroxypyruvate/2-ketogluconate reductase: yiaE (SCH_3578).
* D-Ribose <=> D-Ribose 5-phosphate. ATP + D-Ribose <=> ADP + D-Ribose 5-phosphate (R01051, EC 2.7.1.15). Catalysed by ribokinase: rbsK (SCH_3531), rbsK (SCH_3713), rbsK (SCH_3798).
* alpha-D-Ribose 1-phosphate <=> D-Ribose 5-phosphate (R01057, EC 5.4.2.2, 5.4.2.7). Catalysed by phosphoglucomutase: pgm (SCH_0718); phosphopentomutase: deoB (SCH_4417).
* 2-Deoxy-D-ribose 1-phosphate <=> 2-Deoxy-D-ribose 5-phosphate (R02749, EC 5.4.2.7). Catalysed by phosphopentomutase: deoB.
* 2-Deoxy-D-ribose 5-phosphate <=> D-Glyceraldehyde 3-phosphate. 2-Deoxy-D-ribose 5-phosphate <=> D-Glyceraldehyde 3-phosphate + Acetaldehyde (R01066, EC 4.1.2.4). Catalysed by deoxyribose-phosphate aldolase: deoC (SCH_4415).
* Deoxyribose <=> 2-Deoxy-D-ribose 5-phosphate. 2-Deoxy-D-ribose 5-phosphate + ADP <=> Deoxyribose + ATP (R02750, EC 2.7.1.15, 2.7.1.229). Catalysed by ribokinase: rbsK.
* D-Glucose => D-Glucono-1,5-lactone. D-Glucose + Ubiquinone <=> D-Glucono-1,5-lactone + Ubiquinol (R06620, EC 1.1.5.2). Catalysed by quinoprotein glucose dehydrogenase: gcd (SCH_0169).
* 2-Amino-2-deoxy-D-gluconate => D-Glucosaminate-6-phosphate. 2-Amino-2-deoxy-D-gluconate + Protein N(pi)-phospho-L-histidine <=> D-Glucosaminate-6-phosphate + Protein histidine (R10407, EC 2.7.1.203). Catalysed by D-glucosaminate PTS system EIIA component: SCH_3692; D-glucosaminate PTS system EIIB component: ptfB (SCH_3691); D-glucosaminate PTS system EIIC component: ptpC (SCH_3690); D-glucosaminate PTS system EIID component: ptnD (SCH_3689).

[Modules complete in this genome]
* Glucuronate degradation, glucuronate => pyruvate + glyceraldehyde-3P (M00061)
* Pentose phosphate pathway (Pentose phosphate cycle) (M00004)
* PRPP biosynthesis, ribose-5P => PRPP (M00005)
* Pentose phosphate pathway, oxidative phase, glucose-6P => ribulose-5P (M00006)
* Pentose phosphate pathway, non-oxidative phase, fructose-6P => ribose-5P (M00007)
* Entner-Doudoroff pathway, glucose-6P => glyceraldehyde-3P + pyruvate (M00008)
